Psychrobacter_sp__A1_bc48__testmultiplegenomes_RAST_fbamodel_SEED_model (TheMEMOLab/SalmonMicrobialGenomeAtlas_SMGA): Vitamin B6 metabolism
Organism: Psychrobacter sp.
8 reactions and 6 genes.
The model file names no subsystems; reactions are grouped by the subsystem or pathway that their identifiers have in BiGG, VMH, KEGG or MetaCyc, so a group may be only a fragment of its pathway.

1. pyridoxine 5'-phosphate synthase (rxn04070_c0), EC 2.6.99.2
   1-deoxy-D-xylulose5-phosphate + 3-Amino-2-oxopropyl phosphate → 2 H2O + Phosphate + H+ + Pyridoxine phosphate  (cytosol_0)
   Genes: Psychrobacter_sp._A1_bc48__testmultiplegenomes.RAST.CDS.508

2. Pyridoxine 5-phosphate:oxygen oxidoreductase (deaminating) (rxn00209_c0), EC 1.4.3.5
   O2 + Pyridoxine phosphate → Pyridoxal phosphate + H2O2  (cytosol_0)
   Genes: Psychrobacter_sp._A1_bc48__testmultiplegenomes.RAST.CDS.1514

3. Pyridoxamine-5'-phosphate:oxygen oxidoreductase (deaminating) (rxn00208_c0), EC 1.4.3.5
   H2O + O2 + Pyridoxamine phosphate → NH3 + Pyridoxal phosphate + H2O2  (cytosol_0)
   Genes: Psychrobacter_sp._A1_bc48__testmultiplegenomes.RAST.CDS.1514

4. NAD-dependent threonine 4-phosphate dehydrogenase (rxn03951_c0), EC 1.1.1.262
   NAD + 4-(Phosphonooxy)-threonine ⇌ NADH + H+ + 2-Amino-3-oxo-4-phosphonooxybutyrate  (cytosol_0)
   Genes: Psychrobacter_sp._A1_bc48__testmultiplegenomes.RAST.CDS.1606

5. 4-phospho-D-erythronate:NAD+ 2-oxidoreductase (rxn02939_c0), EC 1.1.1.290
   NAD + 4-Phosphoerythronate ⇌ NADH + H+ + 2-Oxo-3-hydroxy-4-phosphobutanoate  (cytosol_0)
   Genes: Psychrobacter_sp._A1_bc48__testmultiplegenomes.RAST.CDS.611

6. O-Phospho-4-hydroxy-L-threonine:2-oxoglutarate aminotransferase (rxn03445_c0), EC 2.6.1.52
   2-Oxoglutarate + 4-(Phosphonooxy)-threonine ⇌ L-Glutamate + 2-Oxo-3-hydroxy-4-phosphobutanoate  (cytosol_0)
   Genes: Psychrobacter_sp._A1_bc48__testmultiplegenomes.RAST.CDS.1659

7. O-Phospho-4-hydroxy-L-threonine phospho-lyase (adding water) (rxn03446_c0), EC 4.2.3.1
   H2O + 4-(Phosphonooxy)-threonine → Phosphate + 4-Hydroxy-L-threonine  (cytosol_0)
   Genes: Psychrobacter_sp._A1_bc48__testmultiplegenomes.RAST.CDS.188

8. ATP:pyridoxal 5'-phosphotransferase (rxn00124_c0), EC 2.7.1.35
   Pyridoxal + ATP → ADP + H+ + Pyridoxal phosphate  (cytosol_0)
   Genes: unknown gene